One subsystem of 46506.2062 (emmamglass/PATHGENN), a genome-scale metabolic model of Bacteroides stercoris: 5 reactions and 4 genes.
The model file names no subsystems; reactions are grouped by the subsystem or pathway that their identifiers have in BiGG, VMH, KEGG or MetaCyc, so a group may be only a fragment of its pathway.
The model names genes by KEGG entries, such as bfr:BF1290. These are probably homologs, not this organism's own genes.

- 1-Alcohol + NAD <-> RCHO + NADH + H+ in the cytosol. primary_alcohol:NAD+ oxidoreductase (EC 1.1.1.1, 1.1.1.71), encoded by bfr:BF1290.
- FAD + Butyryl-CoA <-> Crotonyl-CoA + FADH2 in the cytosol. Butanoyl-CoA:oxygen 2-oxidoreductase (EC 1.3.3.6, 1.3.8.1, 1.3.99.-), encoded by dml:Dmul_11600 or fnu:FN1424 or laj:A0128_11770.
- (2E)-Dodecenoyl-CoA + FADH2 -> Lauroyl-CoA + FAD in the cytosol. Lauroyl-CoA:(acceptor) 2,3-oxidoreductase (EC 1.3.3.6, 1.3.99.-, 1.3.99.13), encoded by dml:Dmul_11600 or laj:A0128_11770.
- (2E)-Octenoyl-CoA + FADH2 -> Octanoyl-CoA + FAD in the cytosol. Octanoyl-CoA:oxygen 2-oxidoreductase (EC 1.3.3.6, 1.3.99.-, 1.3.99.13), encoded by dml:Dmul_11600 or laj:A0128_11770.
- (2E)-Decenoyl-CoA + FADH2 -> Decanoyl-CoA + FAD in the cytosol. Decanoyl-CoA:(acceptor) 2,3-oxidoreductase (EC 1.3.3.6, 1.3.99.-, 1.3.99.13), encoded by dml:Dmul_11600 or laj:A0128_11770.

Genes: bfr:BF1290, dml:Dmul_11600, fnu:FN1424, laj:A0128_11770

Subsystem: Fatty Acid Degradation